AGORA2 Escherichia coli B str REL606: Vitamin B6 metabolism
Organism: Escherichia coli B str REL606
14 reactions and 18 genes.

1. Erythrose 4-phosphate dehydrogenase (E4PD), EC 1.2.1.72
   D-Erythrose 4-phosphate + H2O + NAD+ ⇌ 4-Phospho-D-erythronate + 2 H+ + NADH  (cytosol)
   Genes: 413997.3.1444.peg

2. Erythronate 4-phosphate (4per) dehydrogenase (PERD), EC 1.1.1.290
   4-Phospho-D-erythronate + NAD+ ⇌ H+ + NADH + 2-Oxo-3-hydroxy-4-phosphobutanoate  (cytosol)
   Genes: 413997.3.2346_3.peg

3. O-Phospho-4-hydroxy-L-threonine:2-oxoglutarate aminotransferase (OHPBAT), EC 2.6.1.52
   L-glutamate + 2-Oxo-3-hydroxy-4-phosphobutanoate ⇌ 2-Oxoglutarate + O-Phospho-4-hydroxy-L-threonine  (cytosol)
   Genes: 413997.3.954.peg

4. 4-Hydroxy-L-threonine synthase (4HTHRS), EC 4.2.3.1
   H2O + O-Phospho-4-hydroxy-L-threonine → 4-Hydroxy-L-threonine + phosphate  (cytosol)
   Genes: ECB_RS00020 or WP_000781063.1

5. NAD-dependent threonine 4-phosphate dehydrogenase (PHTHRDH), EC 1.1.1.262
   NAD+ + O-Phospho-4-hydroxy-L-threonine ⇌ 2-Amino-3-oxo-4-phosphonooxybutyrate + H+ + NADH  (cytosol)
   Genes: 413997.3.59_6.peg

6. 4-hydroxythreonine-4-phosphate dehydrogenase (AMOPBHL), EC 1.1.1.262
   2-Amino-3-oxo-4-phosphonooxybutyrate + H+ → 3-Amino-2-oxopropyl phosphate + CO2  (cytosol)
   Genes: WP_000241277.1 or ECB_RS00290

7. pyridoxine 5-phosphate synthase (PDX5PSYN), EC 2.6.99.2
   3-Amino-2-oxopropyl phosphate + 1-deoxy-D-xylulose 5-phosphate → 2 H2O + H+ + Pyridoxine 5-phosphate + phosphate  (cytosol)
   Genes: 413997.3.2577.peg

8. Pyridoxine 5-Phosphate Oxidase (PDX5PO), EC 1.4.3.5
   O2 + Pyridoxine 5-phosphate → Hydrogen peroxide + Pyridoxal 5-phosphate  (cytosol)
   Genes: 413997.3.1682.peg

9. pyridoxine 5-phosphate oxidase (anaerboic (PDX5PO2), EC 1.4.3.5
   NAD+ + Pyridoxine 5-phosphate → H+ + NADH + Pyridoxal 5-phosphate  (cytosol)

10. 4-(phosphonooxy)threonine:NAD oxidoreductase (POTOR)
   NAD+ + O-Phospho-4-hydroxy-L-threonine ⇌ 3-Amino-2-oxopropyl phosphate + CO2 + NADH  (cytosol)
   Genes: WP_000241277.1 or ECB_RS00290

11. Pyridoxamine Kinase (PYDAMK), EC 2.7.1.35
   ATP + Pyridoxamine → ADP + H+ + Pyridoxamine 5-phosphate  (cytosol)
   Genes: (ECB_RS08480 or ECB_RS12225 or WP_000789751.1) or (ECB_RS00015 or WP_000241660.1)

12. Pyridoxamine 5-Phosphate Oxidase (PYAM5POr), EC 1.4.3.5
   H2O + O2 + Pyridoxamine 5-phosphate → Hydrogen peroxide + Ammonium + Pyridoxal 5-phosphate  (cytosol)
   Genes: ECB_RS08490

13. Pyridoxal Kinase (PYDXK), EC 2.7.1.35
   ATP + Pyridoxal → ADP + H+ + Pyridoxal 5-phosphate  (cytosol)
   Genes: 413997.3.1680_11.peg or 413997.3.2423_11.peg

14. Pyridoxine Kinase (PYDXNK), EC 2.7.1.35
   ATP + Pyridoxine → ADP + H+ + Pyridoxine 5-phosphate  (cytosol)
   Genes: (ECB_RS08480 or ECB_RS12225 or WP_000789751.1) or (ECB_RS00015 or WP_000241660.1)